A KEGG organism pathway
Organism: Chlamydia pecorum W73 (Prokaryotes > Bacteria > Chlamydiota > Chlamydia)
Projected from a reference pathway through KEGG orthologs, so not all of it need apply to this organism.

[Reaction sequence 1 (genes listed for only part of it)]
Step 1: UDP-N-acetyl-alpha-D-glucosamine => UDP-3-O-(3-hydroxytetradecanoyl)-N-acetylglucosamine. (3R)-3-Hydroxytetradecanoyl-[acyl-carrier protein] + UDP-N-acetyl-alpha-D-glucosamine <=> Acyl-carrier protein + UDP-3-O-(3-hydroxytetradecanoyl)-N-acetylglucosamine (R04567, EC 2.3.1.129). Catalysed by UDP-N-acetylglucosamine acyltransferase: lpxA (CPE2_0093).
Step 2: UDP-3-O-(3-hydroxytetradecanoyl)-N-acetylglucosamine => UDP-3-O-(3-hydroxytetradecanoyl)-D-glucosamine. UDP-3-O-(3-hydroxytetradecanoyl)-N-acetylglucosamine + H2O <=> UDP-3-O-(3-hydroxytetradecanoyl)-D-glucosamine + Acetate (R04587, EC 3.5.1.108). Catalysed by UDP-3-O-[3-hydroxymyristoyl] N-acetylglucosamine deacetylase: lpxC (CPE2_0091).
Step 3: UDP-3-O-(3-hydroxytetradecanoyl)-D-glucosamine => UDP-2,3-bis(3-hydroxytetradecanoyl)glucosamine. UDP-3-O-(3-hydroxytetradecanoyl)-D-glucosamine + (3R)-3-Hydroxytetradecanoyl-[acyl-carrier protein] <=> UDP-2,3-bis(3-hydroxytetradecanoyl)glucosamine + Acyl-carrier protein (R04550, EC 2.3.1.191). Catalysed by UDP-3-O-[3-hydroxymyristoyl] glucosamine N-acyltransferase: lpxD (CPE2_0465).
Step 4: UDP-2,3-bis(3-hydroxytetradecanoyl)glucosamine => Lipid X. Reaction R04549. No gene is listed for this step.
Step 5: UDP-2,3-bis(3-hydroxytetradecanoyl)glucosamine + Lipid X => Lipid A disaccharide. UDP-2,3-bis(3-hydroxytetradecanoyl)glucosamine + Lipid X <=> UDP + Lipid A disaccharide (R04606, EC 2.4.1.182). Catalysed by lipid-A-disaccharide synthase: lpxB (CPE2_0764).
Step 6: Lipid A disaccharide => 2,3,2'3'-Tetrakis(3-hydroxytetradecanoyl)-D-glucosaminyl-1,6-beta-D-glucosamine 1,4'-bisphosphate. ATP + Lipid A disaccharide <=> ADP + 2,3,2'3'-Tetrakis(3-hydroxytetradecanoyl)-D-glucosaminyl-1,6-beta-D-glucosamine 1,4'-bisphosphate (R04657, EC 2.7.1.130). Catalysed by tetraacyldisaccharide 4'-kinase: lpxK (CPE2_0221).
Step 7: 2,3,2'3'-Tetrakis(3-hydroxytetradecanoyl)-D-glucosaminyl-1,6-beta-D-glucosamine 1,4'-bisphosphate => 3-Deoxy-D-manno-octulosonyl-lipid IV(A). 2,3,2'3'-Tetrakis(3-hydroxytetradecanoyl)-D-glucosaminyl-1,6-beta-D-glucosamine 1,4'-bisphosphate + CMP-3-deoxy-D-manno-octulosonate <=> 3-Deoxy-D-manno-octulosonyl-lipid IV(A) + CMP (R04658, EC 2.4.99.12). Catalysed by 3-deoxy-D-manno-octulosonic-acid transferase: gseA (CPE2_0589).
Step 8: 3-Deoxy-D-manno-octulosonyl-lipid IV(A) => KDO2-lipid IVA. 3-Deoxy-D-manno-octulosonyl-lipid IV(A) + CMP-3-deoxy-D-manno-octulosonate <=> KDO2-lipid IVA + CMP (R05074, EC 2.4.99.13). Catalysed by 3-deoxy-D-manno-octulosonic-acid transferase: gseA.
Step 9: KDO2-lipid IVA => Lauroyl-KDO2-lipid IV(A). Dodecanoyl-[acyl-carrier protein] + KDO2-lipid IVA <=> Lauroyl-KDO2-lipid IV(A) + Acyl-carrier protein (R05146, EC 2.3.1.241). Catalysed by Kdo2-lipid IVA lauroyltransferase/acyltransferase: CPE2_0640.
Step 10: Lauroyl-KDO2-lipid IV(A) => KDO2-lipid A. Reaction R05075. No gene is listed for this step.

[Further reactions]
* D-Arabinose 5-phosphate => 3-Deoxy-D-manno-octulosonate 8-phosphate. 3-Deoxy-D-manno-octulosonate 8-phosphate + Orthophosphate <=> Phosphoenolpyruvate + D-Arabinose 5-phosphate + H2O (R03254, EC 2.5.1.55). Catalysed by 2-dehydro-3-deoxyphosphooctonate aldolase (KDO 8-P synthase): kdsA (CPE2_0022).
* 3-Deoxy-D-manno-octulosonate => CMP-3-deoxy-D-manno-octulosonate. CTP + 3-Deoxy-D-manno-octulosonate <=> Diphosphate + CMP-3-deoxy-D-manno-octulosonate (R03351, EC 2.7.7.38). Catalysed by 3-deoxy-manno-octulosonate cytidylyltransferase (CMP-KDO synthetase): kdsB (CPE2_0529).
* Octadecanoyl-[acyl-carrier protein] + H. pylori KDO2-lipid IVA <=> Stearoyl-KDO2-lipid IVA + Acyl-carrier protein (R12193, EC 2.3.1.-). Catalysed by Kdo2-lipid IVA lauroyltransferase/acyltransferase: CPE2_0640.
* D-Arabinose 5-phosphate <=> D-Ribulose 5-phosphate (R01530, EC 5.3.1.13). Catalysed by arabinose-5-phosphate isomerase: CPE2_0224.
* 3-Deoxy-D-manno-octulosonyl-lipid IV(A) + CMP-3-deoxy-D-manno-octulosonate <=> Di[3-deoxy-D-manno-octulosonyl]-lipid IV(A) + CMP (R06285, EC 2.4.99.13). Catalysed by 3-deoxy-D-manno-octulosonic-acid transferase: gseA.

[Compounds on the reference map, across all species]
UDP-N-acetyl-alpha-D-glucosamine; D-Ribulose 5-phosphate; Acyl-carrier protein; D-Arabinose 5-phosphate; 3-Deoxy-D-manno-octulosonate; Octadecanoyl-[acyl-carrier protein]; CMP-3-deoxy-D-manno-octulosonate; 3-Deoxy-D-manno-octulosonate 8-phosphate; UDP-2,3-bis(3-hydroxytetradecanoyl)glucosamine; UDP-3-O-(3-hydroxytetradecanoyl)-N-acetylglucosamine; Lipid X; 2,3,2'3'-Tetrakis(3-hydroxytetradecanoyl)-D-glucosaminyl-1,6-beta-D-glucosamine 1,4'-bisphosphate; Lipid A disaccharide; Dodecanoyl-[acyl-carrier protein]; Sedoheptulose 7-phosphate; Tetradecanoyl-[acp]; UDP-3-O-(3-hydroxytetradecanoyl)-D-glucosamine; 3-Deoxy-D-manno-octulosonyl-lipid IV(A); KDO2-lipid IVA; KDO2-lipid A; Lauroyl-KDO2-lipid IV(A); ADP-D-glycero-beta-D-manno-heptose; ADP-L-glycero-beta-D-manno-heptose; D-glycero-beta-D-manno-Heptose 7-phosphate; D-glycero-beta-D-manno-Heptose 1-phosphate; D-glycero-beta-D-manno-Heptose 1,7-bisphosphate; 4-O-Phospho-alpha-Kdo-(2->6)-lipid IVA; D-glycero-alpha-D-manno-Heptose 7-phosphate; D-glycero-alpha-D-manno-Heptose 1,7-bisphosphate; D-glycero-alpha-D-manno-Heptose 1-phosphate; GDP-D-glycero-alpha-D-manno-heptose; Lipid IIA; alpha-Kdo-(2->4)-alpha-Kdo-(2->6)-[4-P-L-Ara4N]-lipid A; (9Z)-Hexadec-9-enoyl-KDO2-lipid IV(A); KDO2-lipid A 1-diphosphate; PEtN-KDO2-lipid A; KDO2-lipid A 1-(2-aminoethyl diphosphate); KDO2-lipid A 1,4'-bis(2-aminoethyl diphosphate); Lipid IVB; Deacyl-lipid IVB; Deacyl-lipid IVA; H. pylori KDO2-lipid A; Palmitoleoyl-myristoyl-KDO2-lipid A; 3'-O-Deacylated KDO2-lipid A; C16-KDO2-lipid A; 1-Dephospho-KDO2-lipid A; 1-PEtN-KDO2-lipid A; 1-PEtN-KDO-lipid A; 4'-Dephosphorylated 1-PEtN-KDO-lipid A; H. pylori KDO-lipid A; Stearoyl-KDO2-lipid IVA; Lipid IIB; (S)-2-Hydroxymyristate-modified lipid A; H. pylori KDO2-lipid IVA

This pathway is Lipopolysaccharide biosynthesis - Chlamydia pecorum W73.
KEGG pathway cper00540
Class: Metabolism > Glycan biosynthesis and metabolism

Lipopolysaccharide (LPS) is the major component of the outer membrane of Gram-negative bacteria consisting of three domains: a hydrophobic anchor called lipid A, a non-repeating core oligosaccharide (OS) and a repetitive glycan polymer called O-antigen or O-polysaccharide (O-PS). The enzymes for the biosynthesis of lipid A are well conserved among Gram-negative bacterial species. The core OS connecting lipid A with O-antigen is divided into inner and outer parts. Five core types, K-12 and R1-R4, are identified in Escherichia coli, with the common inner part composed of Kdo (ketodeoxyoctulosonic acid) and Hep (heptose) residues and the outer part made of various sugar residues. O-antigen is the most variable part used for serotyping of pathogenic Escherichia coli, where about 170 types are known. All three domains are involved in toxicity, pathogenicity, antimicrobial resistance and other activities.

[Related pathways]
* Pentose phosphate pathway; Amino sugar and nucleotide sugar metabolism
